# Glycine, serine and threonine metabolism - Corynebacterium pseudotuberculosis C231
KEGG pathway cpq00260
Organism: Corynebacterium pseudotuberculosis C231 (Prokaryotes > Bacteria > Actinomycetota > Corynebacterium)
Genes are placed on KEGG's reference pathway by orthology. The organism may not use every step.
Class: Metabolism > Amino acid metabolism

Serine is derived from 3-phospho-D-glycerate, an intermediate of glycolysis, and glycine is derived from serine. Threonine is an essential amino acid, which animals cannot synthesize. In bacteria and plants, threonine is derived from aspartate.

[Threonine biosynthesis, aspartate => homoserine => threonine (module M00018, complete in this genome)]
(1) L-Aspartate => 4-Phospho-L-aspartate. ATP + L-Aspartate <=> ADP + 4-Phospho-L-aspartate (R00480, EC 2.7.2.4). Catalysed by aspartate kinase: CPC231_00880.
(2) 4-Phospho-L-aspartate => L-Aspartate 4-semialdehyde. L-Aspartate 4-semialdehyde + Orthophosphate + NADP+ <=> 4-Phospho-L-aspartate + NADPH + H+ (R02291, EC 1.2.1.11). Catalysed by aspartate-semialdehyde dehydrogenase: CPC231_00890.
(3) L-Aspartate 4-semialdehyde <=> L-Homoserine. L-Homoserine + NAD+ <=> L-Aspartate 4-semialdehyde + NADH + H+ (R01773, EC 1.1.1.3). Catalysed by homoserine dehydrogenase: CPC231_04190. Alternatively: L-Homoserine + NADP+ <=> L-Aspartate 4-semialdehyde + NADPH + H+ (R01775, EC 1.1.1.3). Catalysed by homoserine dehydrogenase: CPC231_04190.
(4) L-Homoserine => O-Phospho-L-homoserine. ATP + L-Homoserine <=> ADP + O-Phospho-L-homoserine (R01771, EC 2.7.1.39). Catalysed by homoserine kinase: CPC231_04195.
(5) O-Phospho-L-homoserine => L-Threonine. O-Phospho-L-homoserine + H2O <=> L-Threonine + Orthophosphate (R01466, EC 4.2.3.1). Catalysed by threonine synthase: CPC231_07440.

[Serine biosynthesis, glycerate-3P => serine (module M00020, complete in this genome)]
(1) 3-Phospho-D-glycerate <=> 3-Phosphonooxypyruvate. 3-Phospho-D-glycerate + NAD+ <=> 3-Phosphonooxypyruvate + NADH + H+ (R01513, EC 1.1.1.95). Catalysed by D-3-phosphoglycerate dehydrogenase / 2-oxoglutarate reductase: CPC231_04500.
(2) 3-Phosphonooxypyruvate <=> O-Phospho-L-serine. O-Phospho-L-serine + 2-Oxoglutarate <=> 3-Phosphonooxypyruvate + L-Glutamate (R04173, EC 2.6.1.52). Catalysed by phosphoserine aminotransferase: serC (CPC231_03045).
(3) O-Phospho-L-serine => L-Serine. O-Phospho-L-serine + H2O <=> L-Serine + Orthophosphate (R00582, EC 3.1.3.3). Catalysed by phosphoserine phosphatase: serB (CPC231_08390).

[Betaine biosynthesis, choline => betaine (module M00555, complete in this genome)]
(1) Choline => Betaine aldehyde. Choline + Acceptor <=> Betaine aldehyde + Reduced acceptor (R01025, EC 1.1.99.1). Catalysed by choline dehydrogenase: betA (CPC231_09030).
(2) Betaine aldehyde => Betaine. Betaine aldehyde + NAD+ + H2O <=> Betaine + NADH + 2 H+ (R02565, EC 1.2.1.8). Catalysed by betaine-aldehyde dehydrogenase: CPC231_09020. Alternatively: Betaine aldehyde + NADP+ + H2O <=> Betaine + NADPH + 2 H+ (R02566, EC 1.2.1.8). Catalysed by betaine-aldehyde dehydrogenase: CPC231_09020.

[Glycine cleavage system (module M00621, complete in this genome)]
(1) Glycine + Lipoylprotein <=> [Protein]-S8-aminomethyldihydrolipoyllysine + CO2 (R03425, EC 1.4.4.2). Catalysed by glycine cleavage system P protein (glycine dehydrogenase): gcvP (CPC231_07245).
(2) [Protein]-S8-aminomethyldihydrolipoyllysine + Tetrahydrofolate <=> Dihydrolipoylprotein + 5,10-Methylenetetrahydrofolate + Ammonia (R04125, EC 2.1.2.10). Catalysed by glycine cleavage system T protein (aminomethyltransferase): gcvT (CPC231_07250).
(3) Dihydrolipoylprotein => Lipoylprotein. Dihydrolipoylprotein + NAD+ <=> Lipoylprotein + NADH + H+ (R03815, EC 1.8.1.4). Catalysed by dihydrolipoyl dehydrogenase: lpdA (CPC231_01235).
(4) From the substrate of step 2: Glycine + Tetrahydrofolate => Ammonia + 5,10-Methylenetetrahydrofolate. Glycine + Tetrahydrofolate + NAD+ <=> 5,10-Methylenetetrahydrofolate + Ammonia + CO2 + NADH + H+ (R01221, EC 1.4.1.27). Catalysed by glycine cleavage system P protein (glycine dehydrogenase): gcvP; dihydrolipoyl dehydrogenase: lpdA; glycine cleavage system T protein (aminomethyltransferase): gcvT; glycine cleavage system H protein: gcvH (CPC231_07255).

[Further reactions]
- Glycine <=> L-Serine. 5,10-Methylenetetrahydrofolate + Glycine + H2O <=> Tetrahydrofolate + L-Serine (R00945, EC 2.1.2.1). Catalysed by glycine hydroxymethyltransferase: CPC231_03660.
- L-Serine => Pyruvate. L-Serine <=> Pyruvate + Ammonia (R00220, EC 4.3.1.17, 4.3.1.19). Catalysed by L-serine dehydratase: CPC231_05845, CPC231_01870; threonine dehydratase: ilvA (CPC231_06935).
- L-Serine + L-Homocysteine => L-Cystathionine. L-Serine + L-Homocysteine <=> L-Cystathionine + H2O (R01290, EC 4.2.1.22). Catalysed by cystathionine beta-synthase: CPC231_03115.
- L-Threonine => 2-Oxobutanoate. L-Threonine <=> 2-Oxobutanoate + Ammonia (R00996, EC 4.3.1.19). Catalysed by threonine dehydratase: ilvA.
- L-Serine => L-Cysteine. L-Serine + Hydrogen sulfide <=> L-Cysteine + H2O (R00891, EC 4.2.1.22). Catalysed by cystathionine beta-synthase: CPC231_03115.
- L-Serine => L-Tryptophan. L-Serine + Indoleglycerol phosphate <=> L-Tryptophan + D-Glyceraldehyde 3-phosphate + H2O (R02722, EC 4.2.1.20). Catalysed by tryptophan synthase alpha chain: trpA (CPC231_10530); tryptophan synthase beta chain: trpB (CPC231_10525).
- D-Glycerate => 2-Phospho-D-glycerate. D-Glycerate + ATP <=> 2-Phospho-D-glycerate + ADP (R08572, EC 2.7.1.165). Catalysed by glycerate 2-kinase: CPC231_06775.
- 2-Phospho-D-glycerate <=> 3-Phospho-D-glycerate (R01518, EC 5.4.2.11). Catalysed by 2,3-bisphosphoglycerate-dependent phosphoglycerate mutase: CPC231_01325.

[Compounds on the reference map, across all species]
CO2; Ammonia; Pyruvate; Glycine; Glyoxylate; L-Aspartate; L-Serine; L-Tryptophan; L-Cysteine; Tetrahydrofolate; 2-Oxobutanoate; Choline; 5,10-Methylenetetrahydrofolate; Hydroxypyruvate; L-Threonine; 3-Phospho-D-glycerate; Sarcosine; D-Glycerate; L-Homoserine; Creatine; 5-Aminolevulinate; L-Aspartate 4-semialdehyde; Methylglyoxal; Betaine aldehyde; Guanidinoacetate; 2-Phospho-D-glycerate; Betaine; D-Serine; 1,3-Diaminopropane; O-Phospho-L-serine; N,N-Dimethylglycine; O-Phospho-L-homoserine; [Protein]-S8-aminomethyldihydrolipoyllysine; Aminoacetone; Lipoylprotein; L-Cystathionine; Phosphatidylserine; Dihydrolipoylprotein; 4-Phospho-L-aspartate; (R)-1-Aminopropan-2-ol; 3-Phosphonooxypyruvate; L-2,4-Diaminobutanoate; L-2-Amino-3-oxobutanoic acid; L-Allothreonine; Ectoine; N(gamma)-Acetyldiaminobutyrate; 5-Hydroxyectoine; N(alpha)-Acetyl-L-2,4-diaminobutyrate

[Modules complete in this genome]
- Serine biosynthesis, glycerate-3P => serine (M00020)
- Threonine biosynthesis, aspartate => homoserine => threonine (M00018)
- Betaine biosynthesis, choline => betaine (M00555)
- Glycine cleavage system (M00621)

[Related pathways]
- Glycolysis / Gluconeogenesis; Citrate cycle (TCA cycle); Purine metabolism; Alanine, aspartate and glutamate metabolism; Cysteine and methionine metabolism; Valine, leucine and isoleucine biosynthesis; Lysine biosynthesis; Arginine and proline metabolism; Cyanoamino acid metabolism; D-Amino acid metabolism; Glycerophospholipid metabolism; Sphingolipid metabolism; Pyruvate metabolism; Glyoxylate and dicarboxylate metabolism; Propanoate metabolism; Methane metabolism; Porphyrin metabolism; Sulfur metabolism
